Cysteine Metabolism in an organism or community that the file does not name
Subsystem of SRR9220353.asm1 (Gibbons-Lab/2021_microbiome_course_data), a genome-scale metabolic model of an organism or community that the file does not name. It holds 20 reactions and 39 genes.
The model file names no subsystems; reactions are grouped by the subsystem or pathway that their identifiers have in BiGG, VMH, KEGG or MetaCyc, so a group may be only a fragment of its pathway.

- 3-Sulfino-L-alanine + 2-Oxoglutarate + H+ <=> 3-Sulfinopyruvate + L-Glutamate in the cytosol. 3-sulfino-alanine transaminase (irreversible) (EC 2.6.1.1), encoded by k141_111_40 or k141_111_674 or k141_126_35.
- Cys Gly + H2O => L-Cysteine + Glycine in the cytosol. Alanyl aminopeptidase (cys-gly) (EC 3.4.11.1, 3.4.11.2, 3.4.11.23, 3.4.13.-, 3.4.13.18), encoded by k141_111_670 or k141_134_9 or k141_146_228 or k141_66_144 or k141_66_257 or k141_66_264 or (k141_134_9 and k141_161_61).
- L-Cysteine + H2O => Hydrogen sulfide + Ammonium + Pyruvate in the cytosol. Cysteine Desulfhydrase (EC 4.4.1.1, 4.4.1.28, 4.4.1.8), encoded by k141_153_83 or k141_40_16 or k141_42_197 or k141_51_262 or k141_61_85 or k141_77_111.
- O-Acetyl-L-serine + Hydrogen sulfide => Acetate + L-Cysteine + H+ in the cytosol. Cysteine synthase (EC 2.5.1.47, 2.5.1.65), encoded by k141_66_166 or k141_66_172.
- L-Cysteine <=> L-Alanine + Sulfur in the cytosol. Cysteine desulfurase, encoded by k141_66_264.
- 2-Oxoglutarate + L-Cysteine => L-Glutamate + Mercaptopyruvate in the cytosol. Cysteine transaminase (EC 2.6.1.1, 2.6.1.3), encoded by k141_111_40 or k141_111_674 or k141_111_990 or k141_126_35 or k141_66_56.
- Hydrogen cyanide + Mercaptopyruvate => H+ + Pyruvate + Thiocyanate in the cytosol. 3-mercaptopyruvate sulfurtransferase (EC 2.8.1.2), encoded by k141_153_258 or k141_66_255.
- O-Acetyl-L-serine + Hydrogen sulfide => Acetate + L-Cysteine + H+ in the cytosol. Cysteine synthase (EC 2.5.1.47, 2.5.1.65), encoded by k141_66_166.
- 3-Sulfino-L-alanine + 2-Oxoglutarate + H+ => 3-Sulfinopyruvate + L-Glutamate in the cytosol. ASPA2, encoded by k141_111_990.
- D-Cysteine + H2O => Hydrogen sulfide + Ammonium + Pyruvate in the cytosol. D-cysteine desulfhydrase (EC 4.4.1.15), encoded by k141_77_111.
- ATP + GTP + H2O + Sulfate => Adenosine 5'-phosphosulfate + GDP + Phosphate + Diphosphate in the cytosol. Sulfate adenyltransferase (EC 2.7.7.4), encoded by k141_80_119 and k141_80_120.
- Adenosine 5'-phosphosulfate + ATP => ADP + H+ + 3'-Phosphoadenylyl sulfate in the cytosol. Adenylyl-sulfate kinase (EC 2.7.1.25), encoded by k141_80_118 or k141_80_119 or (k141_80_119 and k141_80_120).
- 3'-Phosphoadenylyl sulfate + Reduced thioredoxin => 2 H+ + Adenosine 3',5'-bisphosphate + Sulfite + Oxidized thioredoxin in the cytosol. Phosphoadenylyl-sulfate reductase (thioredoxin) (EC 1.8.4.8), encoded by k141_146_8 or k141_178_15 or k141_66_310 or k141_67_12 or k141_80_124 or (k141_178_15 and k141_80_124) or (k141_66_310 and k141_80_124).
- H2O + Adenosine 3',5'-bisphosphate => AMP + Phosphate in the cytosol. 3',5'-bisphosphate nucleotidase (EC 3.1.3.7, 3.1.3.97), encoded by k141_145_33 or k141_80_112.
- 5 H+ + 3 NADPH + Sulfite => 3 H2O + Hydrogen sulfide + 3 NADP+ in the cytosol. Sulfite reductase (NADPH2) (EC 1.8.1.2), encoded by k141_80_125 or k141_80_126 or (k141_80_125 and k141_80_126).
- Glutaredoxin (reduced) + 3'-Phosphoadenylyl sulfate => Glutaredoxin (oxidized) + 2 H+ + Adenosine 3',5'-bisphosphate + Sulfite in the cytosol. Phosphoadenylyl-sulfate reductase (glutaredoxin) (EC 1.8.4.8), encoded by k141_111_757 or k141_153_114 or k141_42_95 or k141_80_124 or (k141_111_506 and k141_80_124) or (k141_111_757 and k141_80_124) or (k141_153_114 and k141_80_124) or (k141_42_95 and k141_80_124).
- Acetyl-CoA + L-Serine <=> O-Acetyl-L-serine + CoA in the cytosol. Serine O-acetyltransferase (EC 2.3.1.30), encoded by k141_42_92.
- O-Acetyl-L-serine + Reduced thioredoxin + Thiosulfate => Acetate + L-Cysteine + H+ + Sulfite + Oxidized thioredoxin in the cytosol. Cysteine synthase  Thiosulfate (EC 2.5.1.47, 2.5.1.49, 4.2.99.8), encoded by k141_66_166 or k141_66_172.
- O-Acetyl-L-serine + Thiosulfate => Acetate + S-Sulfo-L-cysteine in the cytosol. O-acetyl-L-serine sulfhydrylase (EC 2.5.1.47), encoded by k141_61_85 or k141_66_166 or k141_66_172.
- 2 Reduced glutathione + S-Sulfo-L-cysteine => L-Cysteine + Oxidized glutathione + H+ + Sulfite in the cytosol. S-sulfo-L-cysteine sulfite lyase, no gene assigned.